Lactobacillus johnsonii strain 117c (Tjmoutinho/Lactobacillus): Sphingolipid metabolism
Organism: Lactobacillus johnsonii
4 reactions and 4 genes.
The model file names no subsystems; reactions are grouped by the subsystem or pathway that their identifiers have in BiGG, VMH, KEGG or MetaCyc, so a group may be only a fragment of its pathway.

reaction | equation | compartment | EC | gene rule | PMID
beta-D-Galactosyl-1,4-beta-D-glucosylceramide galactohydrolase | H2O + LacCer <-> Galactose + Glucocerebroside | cytosol | 3.2.1.23 | 33959_._335_._peg_._1401 or 33959_._335_._peg_._569 | -
beta-D-Galactosyl-1,4-beta-D-glucosylceramide galactohydrolase | H2O + LacCer <-> beta D-Galactose + Glucocerebroside | cytosol | 3.2.1.23 | 33959_._335_._peg_._1401 or 33959_._335_._peg_._569 | -
Sphingomyelin cholinephosphohydrolase | H2O + Sphingomyelin <-> H+ + Ceramide + Phosphocholine | cytosol | 3.1.4.12 | 33959_._335_._peg_._512 | -
Acylneuraminyl hydrolase | Neu5Ac + Cerebroside <-> H2O + GM4 | cytosol | 3.2.1.18 | 33959_._335_._peg_._674 | -